Model Exported from COBRA Toolbox (emilpaulitz/PCM): cytokinin biosynthesis
Organism: an organism or community that the file does not name
4 reactions.

reaction | equation | compartment | EC | gene rule | PMID
R04038: 2-isopentenyl-diphosphate:AMP delta2-isopentenyltransferase | Adenosine 5-monophosphate + 2 H+, proton + Dimethylallyl_diphosphate -> Diphosphate, Pyrophosphate + N6-Prenyladenosine 5'-phosphate | chloroplast | 2.5.1.27 | - | -
R08055: isopentenyladenosine-5'-monophosphate,NADPH---hemoprotein reductase:oxygen oxidoreductase (trans-zeatin-riboside-monophosphate-forming) | O2, oxygen + H+, proton + [Reduced NADPH---hemoprotein reductase] + N6-Prenyladenosine 5'-phosphate <-> H2O, water + [Oxidized NADPH---hemoprotein reductase] + trans-Zeatin riboside monophosphate | chloroplast | 1.14.13.- | - | -
R08070: trans-Zeatin riboside monophosphate dephosphorylation | H2O, water + trans-Zeatin riboside monophosphate <-> Orthophosphate + 2 H+, proton + trans-Zeatin riboside | chloroplast | - | - | -
Tr_tZrib: trans-zeatin riboside transporter, precursor for zeatin/cytokininin production | trans-Zeatin riboside [chloroplast] -> trans-Zeatin riboside [cytosol] | several | - | - | -